Reactions with no subsystem in Escherichia coli O157:H7 str. Sakai (part 6 of 6)
Subsystem of Path2Models BMID000000141309, a genome-scale metabolic model of Escherichia coli O157:H7 str. Sakai. It holds 958 reactions and 770 genes.

reaction | equation | compartment | EC | gene rule | PMID
MNXR21687_i | 5'-deoxy-5'-fluoroadenosine + phosphate ⇌ 5-fluoro-5-deoxy-D-ribose-1-phosphate + adenine | intracellular | 2.4.2.1 | MetaCyc_GJFA_5355_MONOMER | -
MNXR24137_i | uracil + an AP(apurinic or apyrimidinic) site created by glycosylic bond cleavage ⇌ a DNA with uracil | intracellular | 3.2.2.27 | MetaCyc_GJFA_3410_MONOMER | -
MNXR62085_i | H(+) + queuine + a guanine34 in tRNA ⇌ guanine + queuosine at position 34 of a tRNA | intracellular | 2.4.2.29 | MetaCyc_GJFA_451_MONOMER | -
MNXR49556_i | an epoxyqueuosine34 in tRNA ⇌ queuosine at position 34 of a tRNA | intracellular | - | MetaCyc_GJFA_5152_MONOMER | -
MNXR22800_i | 2 a biotinylated [BCCP monomer] ⇌ a biotinylated [BCCP dimer] | intracellular | - | - | -
citrate hydroxymutase | isocitrate(3-) ⇌ citrate | intracellular | 4.2.1.3 | ECs0122 or ECs0799 or ECs1849 | -
3-isopropylmalate dehydratase | (2S)-2-isopropylmalate(2-) ⇌ (2R,3S)-3-isopropylmalate(2-) | intracellular | 4.2.1.33 | ECs0076 or ECs0075 or MetaCyc_GJFA_74_MONOMER or MetaCyc_GJFA_75_MONOMER | -
MNXR19561_i | H(+) + ADP + a protein-L-tyrosine phosphate ⇌ ATP + a [protein]-L-tyrosine | intracellular | 2.7.10.1, 2.7.10.2 | MetaCyc_GJFA_2828_MONOMER | -
MNXR20666_i | H2O + a protein-L-tyrosine phosphate ⇌ a [protein]-L-tyrosine + phosphate | intracellular | 3.1.3.48 | MetaCyc_GJFA_2829_MONOMER or MetaCyc_GJFA_1131_MONOMER | -
RXN-14026 | CMP + H2O ⇌ cytidine + phosphate | intracellular | - | MetaCyc_GJFA_528_MONOMER or MetaCyc_GJFA_5345_MONOMER | -
MNXR63918_i | H2O + 3-trans,5-cis-tetradecadienoyl-CoA ⇌ H(+) + CoA + 3-trans,5-cis-tetradecadienoate | intracellular | 3.1.2.- | MetaCyc_GJFA_500_MONOMER | -
MNXR36979_i | N-acyl-D-glucosamine 6-phosphate ⇌ an N-acyl-D-mannosamine 6-phosphate | intracellular | 5.1.3.9 | MetaCyc_GJFA_4059_MONOMER | -
MNXR20574_i | H(+) + ADP + an N-acyl-D-mannosamine 6-phosphate ⇌ ATP + an N-acyl-D-mannosamine | intracellular | 2.7.1.60 | MetaCyc_GJFA_4058_MONOMER | -
MNXR61609_i | H(+) + a purine diphosphate + adenosylcobinamide phosphate(1-) ⇌ a purine triphosphate + adenosylcobinamide | intracellular | 2.7.1.156 | MetaCyc_GJFA_2753_MONOMER | -
MNXR63326_i | H2O + 1D-myo-inositol (2) monophosphate ⇌ myo-inositol + phosphate | intracellular | - | - | -
MNXR62244_i | myo-inositol + phosphate ⇌ 1D-myo-inositol (5)-monophosphate + H2O | intracellular | 3.1.3.25 | MetaCyc_GJFA_1149_MONOMER | -
MNXR58022_i | H2O + 1D-myo-inositol 6-phosphate(2-) ⇌ myo-inositol + phosphate | intracellular | 3.1.3.25 | MetaCyc_GJFA_1149_MONOMER | -
MNXR37344_i | H2O + myo-inositol monophosphate ⇌ myo-inositol + phosphate | intracellular | 3.1.3.25 | MetaCyc_GJFA_1149_MONOMER | -
MNXR62124_i | (S)-4,5-dihydroxypentane-2,3-dione ⇌ (2R,4S)-2-methyl-2,4-dihydroxydihydrofuran-3-one | intracellular | - | - | -
MNXR62125_i | H2O + (2R,4S)-2-methyl-2,4-dihydroxydihydrofuran-3-one ⇌ (2R,4S)-2-methyltetrahydrofuran-2,3,3,4-tetrol | intracellular | - | - | -
2-Deoxy-D-glucose 6-phosphate phosphohydrolase | H2O + 2-deoxy-D-glucose 6-phosphate ⇌ phosphate + 2-deoxy-D-glucose | intracellular | 3.1.3.68 | MetaCyc_GJFA_2406_MONOMER | -
MNXR62348_i | a peptidoglycan dimer (meso-diaminopimelate containing) + 2 H2O ⇌ a peptidoglycan with D,D cross-links (meso-diaminopimelate containing) + 2 D-alanine zwitterion + Undecaprenyl diphosphate | intracellular | 3.4.16.4 | MetaCyc_GJFA_665_MONOMER or MetaCyc_GJFA_916_MONOMER or MetaCyc_GJFA_2776_MONOMER or MetaCyc_GJFA_4024_MONOMER | -
MNXR62358_i | H(+) + a peptidoglycan with D,D cross-link (E. faecium) + 4 D-alanine zwitterion + Undecaprenyl diphosphate ⇌ 2 a peptidoglycan dimer (E. faeciums) + 3 H2O | intracellular | 3.4.16.4 | MetaCyc_GJFA_665_MONOMER or MetaCyc_GJFA_916_MONOMER or MetaCyc_GJFA_2776_MONOMER or MetaCyc_GJFA_4024_MONOMER | -
MNXR62278_i | H(+) + a peptidoglycan with D,D cross-link (S. aureus) + 4 D-alanine zwitterion + Undecaprenyl diphosphate ⇌ 2 a peptidoglycan dimer (S. aureus) + 3 H2O | intracellular | 3.4.16.4 | MetaCyc_GJFA_665_MONOMER or MetaCyc_GJFA_916_MONOMER or MetaCyc_GJFA_2776_MONOMER or MetaCyc_GJFA_4024_MONOMER | -
MNXR19851_i | D-alanine zwitterion + a N-acetylglucosamine--N-acetylmuramyl-(tetrapeptide) pyrophosphoryl-undecaprenol ⇌ a lipid II + H2O | intracellular | 3.4.16.4 | MetaCyc_GJFA_665_MONOMER or MetaCyc_GJFA_916_MONOMER or MetaCyc_GJFA_2776_MONOMER or MetaCyc_GJFA_4024_MONOMER | -
D-Ala-D-Ala dipeptidase | H2O + D-alanyl-D-alanine ⇌ 2 D-alanine zwitterion | intracellular | 3.4.13.22, 3.4.17.14 | MetaCyc_GJFA_2064_MONOMER | -
MNXR21182_i | 4 H2O + 2 a peptidoglycan dimer (mycobacteria) ⇌ H(+) + a peptidoglycan with D,D cross-links (mycobacteria) + 4 D-alanine zwitterion + ω, mono-trans,octa-cis-decaprenyl diphosphate | intracellular | - | MetaCyc_GJFA_4208_MONOMER | -
MNXR21372_i | H(+) + ω, mono-trans,octa-cis-decaprenyl diphosphate + a peptidoglycan dimer (mycobacteria) ⇌ 2 N-acetylglucosamine--N-acetylmuramyl-(pentapeptide) pyrophosphoryl-decaprenol | intracellular | 2.4.1.- | - | -
MNXR21181_i | 4 H2O + 2 a peptidoglycan dimer (mycobacteria) ⇌ H(+) + a peptidoglycan with L,D cross-links (mycobacteria) + 4 D-alanine zwitterion + ω, mono-trans,octa-cis-decaprenyl diphosphate | intracellular | - | - | -
MNXR19855_i | D-alanine zwitterion + N-Acetyl-D-glucosaminyl-N-acetylmuramoyl-L-Ala-D-glutamyl-6-carboxy-L-lysine ⇌ N-Acetyl-D-glucosaminyl-N-acetylmuramoyl-L-Ala-D-glutamyl-6-carboxy-L-lysyl-D-alanine + H2O | intracellular | 3.4.17.13 | MetaCyc_GJFA_1669_MONOMER | -
MNXR26737_i | H2O + L-alanyl-gamma-D-glutamyl-meso-diaminopimelate-D-alanine ⇌ L-alanyl-gamma-D-glutamyl-meso-diaminopimelate + D-alanine zwitterion | intracellular | 3.4.17.13 | MetaCyc_GJFA_1669_MONOMER | -
MNXR26670_i | L-alanyl-D-glutamate + meso-2,6-diaminopimelic acid dizwitterion ⇌ L-alanyl-gamma-D-glutamyl-meso-diaminopimelate + H2O | intracellular | - | MetaCyc_GJFA_1877_MONOMER | -
MNXR61525_i | undecaprenyldiphosphonato-N-acetyl-(N-acetylglucosaminyl)muramoyl-L-alanyl-gamma-D-glutamyl-L-lysyl-D-alanyl-D-alanine + peptidoglycan ⇌ peptidoglycan + Undecaprenyl diphosphate | intracellular | 2.4.1.129 | MetaCyc_GJFA_4208_MONOMER | -
MNXR63920_i | H(+) + a peptidoglycan dimer (meso-diaminopimelate containing) + Undecaprenyl diphosphate ⇌ 2 N-acetylmuramoyl-L-alanyl-D-glutamyl-meso-2,6-diaminopimelyl-D-alanyl-D-alanine-diphosphoundecaprenyl-N-acetylglucosamine | intracellular | 2.4.1.129 | MetaCyc_GJFA_4050_MONOMER | -
MNXR19655_i | DNA combined with exogenous DNA to form a recombinational junction ⇌ resolution of recombinational junction formation of two intact strands | intracellular | 3.1.22.4 | MetaCyc_GJFA_1074_MONOMER or MetaCyc_GJFA_1508_MONOMER or MetaCyc_GJFA_2166_MONOMER or MetaCyc_GJFA_2238_MONOMER or MetaCyc_GJFA_2713_MONOMER or MetaCyc_GJFA_2544_MONOMER or MetaCyc_GJFA_2547_MONOMER | -
MNXR49336_i | peptidylproline (ω = 180) ⇌ peptidylproline (ω = 0) | intracellular | 5.2.1.8 | MetaCyc_GJFA_29_MONOMER or MetaCyc_GJFA_489_MONOMER or MetaCyc_GJFA_577_MONOMER or MetaCyc_GJFA_4167_MONOMER or MetaCyc_GJFA_4169_MONOMER or MetaCyc_GJFA_4184_MONOMER or MetaCyc_GJFA_4683_MONOMER or MetaCyc_GJFA_57_MONOMER or MetaCyc_GJFA_5195_MONOMER | -
MNXR5372_i | H(+) + D-xylulose 5-phosphate(2-) + ADP ⇌ ATP + D-xylulose | intracellular | 2.7.1.17 | MetaCyc_GJFA_4414_MONOMER | -
MNXR32942_i | aldehydo-D-xylose ⇌ D-xylulose | intracellular | 5.3.1.5 | MetaCyc_GJFA_4415_MONOMER | -
beta-Lactamhydrolase | beta-lactam + H2O ⇌ a substituted β-amino acid | intracellular | 3.5.2.6 | MetaCyc_GJFA_5138_MONOMER | -
MNXR24195_i | 2 H(+) + N-ethylmaleimide ⇌ N-ethylsuccinimide | intracellular | 1.-.-.- | MetaCyc_GJFA_2330_MONOMER | -
MNXR2850_i | D-galacturonate ⇌ D-tagaturonate | intracellular | 5.3.1.12 | MetaCyc_GJFA_3934_MONOMER | -
D-glycero-beta-D-manno-heptose-7-phosphate aldose-ketose-isomerase | sedoheptulose 7-phosphate(2-) ⇌ D-glycero-D-manno-heptose 7-phosphate | intracellular | 5.3.1.28 | MetaCyc_GJFA_253_MONOMER | -
MNXR58824_i | H(+) + D-glycero-beta-D-manno-heptose 1,7-bisphosphate + ADP ⇌ D-glycero-D-manno-heptose 7-phosphate + ATP | intracellular | 2.7.1.167 | MetaCyc_GJFA_3894_MONOMER | -
ATP:1,6-anhydro-N-acetylmuramate 6-phosphotransferase | H2O + 1,6-anhydro-N-acetyl-beta-muramate + ATP ⇌ H(+) + N-acetyl-beta-muramate 6-phosphate + ADP | intracellular | 2.7.1.170 | MetaCyc_GJFA_2320_MONOMER | -
MNXR20028_i | a 3'-terminal unsaturated sugar + a 5'-phosphopolynucleotide ⇌ a DNA containing abasic site | intracellular | 4.2.99.18 | MetaCyc_GJFA_2312_MONOMER | -
MNXR62226_i | glycolaldehyde + 2-amino-6-(hydroxymethyl)-7,8-dihydropteridin-4-ol ⇌ 7,8-dihydromonapterin | intracellular | 4.1.2.25 | MetaCyc_GJFA_3900_MONOMER | -
MNXR19906_i | cleaved repressor LexA ⇌ repressor LexA | intracellular | 3.4.21.88 | MetaCyc_GJFA_5029_MONOMER | -
MNXR20792_i | (S)-4,5-dihydroxypentane-2,3-dione ⇌ (2S,4S)-2-methyl-2,4-dihydroxydihydrofuran-3-one | intracellular | - | - | -
MNXR20794_i | H2O + (2S,4S)-2-methyl-2,4-dihydroxydihydrofuran-3-one ⇌ (2S,4S)-2-methyl-2,3,3,4-tetrahydroxytetrahydrofuran | intracellular | - | - | -
MNXR24096_i | H(+) + 3-isopropenyl-6-oxoheptanoate ⇌ 7-hydroxy-4-isopropenyl-7-methyloxepan-2-one | intracellular | 1.14.13.105 | - | -
MNXR63184_i | 2-acylglycerol ⇌ a monoacylglycerol | intracellular | - | - | -
R07408 | 1-pyrroline + H2O ⇌ 4-ammoniobutanal | intracellular | 1.4.3.10, 1.5.99.6, 2.6.1.82 | - | -
MNXR61895_i | H2O + crotonobetainyl-CoA ⇌ L-carnitinyl-CoA | intracellular | 4.2.1.- | MetaCyc_GJFA_38_MONOMER | -
MNXR20632_i | a phosphorylated isocitrate dehydrogenase + ADP ⇌ an isocitrate dehydrogenase + ATP | intracellular | 2.7.11.5 | MetaCyc_GJFA_4938_MONOMER | -
D-arabinose-5-phosphate aldose-ketose-isomerase | D-arabinose 5-phosphate ⇌ D-ribulose 5-phosphate(2-) | intracellular | 5.3.1.13 | MetaCyc_GJFA_3532_MONOMER or MetaCyc_GJFA_4039_MONOMER | -
MNXR4586_i | H(+) + D-ribulose 5-phosphate(2-) + ADP ⇌ ATP + D-ribulose | intracellular | 2.7.1.16, 2.7.1.47 | - | -
MNXR38077_i | H(+) + ADP + D-tagatofuranose 6-phosphate(2-) ⇌ ATP + keto-D-tagatose | intracellular | 2.7.1.101 | MetaCyc_GJFA_2858_MONOMER or MetaCyc_GJFA_3971_MONOMER | -
MNXR24324_i | AMP + RNase II substrate with no poly-A tail ⇌ RNase II poly-A substrate mRNA | intracellular | 3.1.13.1 | MetaCyc_GJFA_2332_MONOMER or MetaCyc_GJFA_4082_MONOMER or MetaCyc_GJFA_1835_MONOMER | -
MNXR63873_i | single-stranded DNA ⇌ a short RNA Segment | intracellular | 2.7.7.- | MetaCyc_GJFA_305_MONOMER or MetaCyc_GJFA_3908_MONOMER | -
MNXR62102_i | ATP + cob(I)yrinate a,c-diamide ⇌ adenosylcob(III)yrinate a,c-diamide + triphosphate(4-) | intracellular | 2.5.1.17 | MetaCyc_GJFA_751_MONOMER or MetaCyc_GJFA_1818_MONOMER | -
MNXR62606_i | H2O + Asn-tRNA(Asn) ⇌ 2 H(+) + L-asparagine zwitterion + tRNA(Asn) | intracellular | 3.1.1.29 | MetaCyc_GJFA_1690_MONOMER | -
MNXR63919_i | 3-trans,5-cis-tetradecadienoyl-CoA ⇌ 2-trans,5-cis-tetradecadienoyl-CoA | intracellular | - | - | -
MNXR24269_i | H2O + 2-trans,5-cis-tetradecadienoyl-CoA ⇌ 3-hydroxy-5-cis-tetradecenoyl-CoA | intracellular | - | - | -
MNXR20567_i | H(+) + N-acetyl-D-glucosamine 6-phosphate + ADP ⇌ N-acetyl-beta-D-glucosamine + ATP | intracellular | 2.7.1.59 | MetaCyc_GJFA_1483_MONOMER | -
MNXR63890_i | N-acetyl-beta-D-glucosamine + 1,6-anhydro-N-acetyl-beta-muramate ⇌ N-acetyl-β-D-glucosamine(anhydrous)-N-acetylmuramate + H2O | intracellular | 3.2.1.52 | MetaCyc_GJFA_1471_MONOMER | -
MNXR24228_i | GlcNAc-1,6-anhMurNAc-L-Ala-γ-D-Glu-DAP-D-Ala + H2O ⇌ N-acetyl-β-D-glucosamine(anhydrous)-N-acetylmuramate + L-alanyl-gamma-D-glutamyl-meso-diaminopimelate-D-alanine | intracellular | 3.5.1.28 | MetaCyc_GJFA_111_MONOMER or MetaCyc_GJFA_3267_MONOMER or MetaCyc_GJFA_3527_MONOMER or MetaCyc_GJFA_5155_MONOMER | -
MNXR62415_i | H2O + an N-acetyl-D-galactosalaminyl-[glycoprotein] ⇌ Polysaccharide + N-acetyl-beta-D-galactosamine | intracellular | 3.2.1.52 | MetaCyc_GJFA_1471_MONOMER | -
MNXR62645_i | H2O + beta-D-GlcpNAc-(1->4)-beta-D-GlcpNAc-(1->4)-beta-D-GlcpNAc ⇌ N-acetyl-D-glucosamine + N,N'-diacetylchitobiose | intracellular | 3.2.1.52 | MetaCyc_GJFA_1471_MONOMER | -
MNXR61712_i | an N-acetyl-β-D-hexosaminide + H2O ⇌ an N-acetyl-β-D-hexosamine + A | intracellular | 3.2.1.52 | MetaCyc_GJFA_1471_MONOMER | -
MNXR2316_i | (6R)-5,10-methenyltetrahydrofolate + ADP + phosphate ⇌ (6S)-5-formyltetrahydrofolate(2-) + ATP | intracellular | 6.3.3.2 | MetaCyc_GJFA_3751_MONOMER | -
MNXR9192_i | a tRNA pseudouridine13 ⇌ a tRNA uridine13 | intracellular | 5.4.99.27 | MetaCyc_GJFA_3614_MONOMER | -
MNXR9193_i | a tRNA pseudouridine32 ⇌ a tRNA uridine32 | intracellular | 5.4.99.28 | MetaCyc_GJFA_3614_MONOMER | -
MNXR9190_i | a tRNA pseudouridine55 ⇌ a tRNA uridine55 | intracellular | 5.4.99.25 | MetaCyc_GJFA_3614_MONOMER | -
MNXR9191_i | a tRNA pseudouridine65 ⇌ a tRNA uridine65 | intracellular | 5.4.99.26 | MetaCyc_GJFA_3614_MONOMER | -
MNXR10991_i | H(+) + N-carbamoylglycine ⇌ hydantoin + H2O | intracellular | 3.5.2.2 | MetaCyc_GJFA_3713_MONOMER | -
MNXR63859_i | double-stranded DNA ⇌ a 5'-phosphooligonucleotide | intracellular | 3.1.11.5 | MetaCyc_GJFA_3644_MONOMER or MetaCyc_GJFA_3645_MONOMER or MetaCyc_GJFA_3647_MONOMER | -
MNXR61645_i | double-stranded DNA ⇌ a 5' phosphodinucleotide + a 5'-phosphooligonucleotide | intracellular | 3.1.21.1 | MetaCyc_GJFA_1524_MONOMER or MetaCyc_GJFA_1775_MONOMER or MetaCyc_GJFA_1940_MONOMER or MetaCyc_GJFA_2222_MONOMER or MetaCyc_GJFA_3788_MONOMER or MetaCyc_GJFA_4751_MONOMER | -
MNXR63865_i | a C terminal 32 aminoacid peptide + a large subunit of hydrogenase 3 ⇌ a precursor of large subunit of hydrogenase 3 + H2O | intracellular | 3.4.23.51 | MetaCyc_GJFA_3541_MONOMER | -
MNXR55552_i | H(+) + guanosine 3',5'-bis(diphosphate) + AMP ⇌ ATP + GDP(2-) | intracellular | 2.7.6.5 | MetaCyc_GJFA_4493_MONOMER or MetaCyc_GJFA_3607_MONOMER | -
MNXR63988_i | H2O + dGDP + an oxidized NrdH glutaredoxin-like protein ⇌ GDP(2-) + a reduced NrdH glutaredoxin-like protein | intracellular | 1.17.4.- | - | -
MNXR63987_i | H2O + dADP + an oxidized NrdH glutaredoxin-like protein ⇌ ADP + a reduced NrdH glutaredoxin-like protein | intracellular | 1.17.4.- | - | -
MNXR62119_i | CDP + an oxidized NrdH glutaredoxin-like protein ⇌ H2O + dCDP + a reduced NrdH glutaredoxin-like protein | intracellular | 1.17.4.- | - | -
MNXR63986_i | UDP + a reduced NrdH glutaredoxin-like protein ⇌ H2O + dUDP + an oxidized NrdH glutaredoxin-like protein | intracellular | 1.17.4.- | - | -
MNXR55553_i | H(+) + H2O + GDP-alpha-D-mannose ⇌ H(+) + D-mannopyranose + GDP(2-) | intracellular | 3.2.1.- | MetaCyc_GJFA_2819_MONOMER | -
MNXR24194_i | a DNA segment ⇌ a DNA segment in reverse orientation | intracellular | 5.99.1.- | MetaCyc_GJFA_5396_MONOMER or MetaCyc_GJFA_3525_MONOMER | -
MNXR37961_i | H(+) + ADP + lipid A-core ⇌ ADP-L-glycero-beta-D-manno-heptose + galactosyl-(glucosyl)3-(heptosyl)3-Kdo2-lipid A-bisphosphate | intracellular | 2.4.-.- | - | -
MNXR63881_i | H(+) + UDP + galactosyl-(glucosyl)3-(heptosyl)3-Kdo2-lipid A-bisphosphate ⇌ UDP-D-glucose(2-) + galactosyl-(glucosyl)2-(heptosyl)3-Kdo2-lipid A-bisphosphate | intracellular | 2.4.1.58 | MetaCyc_GJFA_4471_MONOMER | -
MNXR63880_i | H(+) + UDP + galactosyl-(glucosyl)2-(heptosyl)3-Kdo2-lipid A-bisphosphate ⇌ UDP-D-glucose(2-) + galactosyl-glucosyl-(heptosyl)3-Kdo2-lipid A-bisphosphate | intracellular | 2.4.1.73 | MetaCyc_GJFA_4471_MONOMER | -
MNXR63879_i | H(+) + UDP + galactosyl-glucosyl-(heptosyl)3-Kdo2-lipid A-bisphosphate ⇌ UDP-alpha-D-galactose + glucosyl-(heptosyl)3-Kdo2-lipid A-bisphosphate | intracellular | 2.4.1.44 | - | -
MNXR37957_i | H(+) + ADP + glucosyl-(heptosyl)3-Kdo2-lipid A-bisphosphate ⇌ ATP + glucosyl-(heptosyl)3-Kdo2-lipid A-phosphate | intracellular | 2.7.1.- | MetaCyc_GJFA_4470_MONOMER | -
MNXR37956_i | H(+) + ADP + glucosyl-(heptosyl)3-Kdo2-lipid A-phosphate ⇌ ADP-L-glycero-beta-D-manno-heptose + glucosyl-(heptosyl)2-Kdo2-lipid A-phosphate | intracellular | 2.4.-.- | MetaCyc_GJFA_4474_MONOMER | -
MNXR37955_i | H(+) + ADP + glucosyl-(heptosyl)2-Kdo2-lipid A-phosphate ⇌ ATP + glucosyl-(heptosyl)2-Kdo2-lipid A | intracellular | 2.7.1.- | MetaCyc_GJFA_4472_MONOMER | -
MNXR63878_i | H(+) + UDP + glucosyl-(heptosyl)2-Kdo2-lipid A ⇌ UDP-D-glucose(2-) + (heptosyl)2-Kdo2-lipid A | intracellular | 2.4.1.- | MetaCyc_GJFA_4473_MONOMER | -
MNXR37951_i | H(+) + ADP + (heptosyl)2-Kdo2-lipid A ⇌ ADP-L-glycero-beta-D-manno-heptose + heptosyl-Kdo2-lipid A | intracellular | 2.-.-.- | MetaCyc_GJFA_4465_MONOMER or MetaCyc_GJFA_4466_MONOMER | -
MNXR37953_i | 2 H(+) + ADP-L-glycero-beta-D-manno-heptose + Kdo2-lipid A(6-) ⇌ ADP + heptosyl-Kdo2-lipid A | intracellular | 2.4.-.- | MetaCyc_GJFA_4466_MONOMER | -
MNXR61899_i | cellulose + UDP ⇌ cellulose + UDP-D-glucose(2-) | intracellular | 2.4.1.12 | MetaCyc_GJFA_4379_MONOMER or MetaCyc_GJFA_4380_MONOMER | -
MNXR49662_i | cellodextrin ⇌ cellulose + H2O | intracellular | 3.2.1.4 | MetaCyc_GJFA_4378_MONOMER | -
MNXR48354_i | a tRNA pseudouridine38-40 ⇌ a tRNA uridine38-40 | intracellular | 5.4.99.12 | MetaCyc_GJFA_61_MONOMER or MetaCyc_GJFA_3614_MONOMER or MetaCyc_GJFA_4008_MONOMER or MetaCyc_GJFA_3155_MONOMER or MetaCyc_GJFA_3567_MONOMER | -
MNXR61929_i | cyclobutadipyrimidine ⇌ DNA-Adjacent-Pyrimidines | intracellular | 4.1.99.3 | MetaCyc_GJFA_728_MONOMER | -
MNXR24139_i | an AP(apurinic or apyrimidinic) site created by glycosylic bond cleavage ⇌ a damaged DNA (purine or pyrimidine) | intracellular | 3.2.2.23 | MetaCyc_GJFA_4477_MONOMER | -
MNXR24217_i | a peptidoglycan polymer ⇌ a peptidoglycan polymer with GlcNAc end + a peptidoglycan polymer with 1,6-anhydromuropeptide end | intracellular | 3.2.1.- | MetaCyc_GJFA_212_MONOMER or MetaCyc_GJFA_3527_MONOMER or MetaCyc_GJFA_3638_MONOMER or MetaCyc_GJFA_5362_MONOMER | -
MNXR24206_i | an insertion sequence element IS30 ⇌ an insertion sequence IS30 with integrated transposon | intracellular | 2.7.7.- | MetaCyc_GJFA_5434_MONOMER or MetaCyc_GJFA_5435_MONOMER or MetaCyc_GJFA_5437_MONOMER or MetaCyc_GJFA_5451_MONOMER or MetaCyc_GJFA_5452_MONOMER or MetaCyc_GJFA_1083_MONOMER or MetaCyc_GJFA_1084_MONOMER or MetaCyc_GJFA_1202_MONOMER or MetaCyc_GJFA_1203_MONOMER or MetaCyc_GJFA_1295_MONOMER or MetaCyc_GJFA_1304_MONOMER or MetaCyc_GJFA_1359_MONOMER or MetaCyc_GJFA_1368_MONOMER or MetaCyc_GJFA_1369_MONOMER or MetaCyc_GJFA_1547_MONOMER or MetaCyc_GJFA_1647_MONOMER or MetaCyc_GJFA_1648_MONOMER or MetaCyc_GJFA_1671_MONOMER or MetaCyc_GJFA_1672_MONOMER or MetaCyc_GJFA_1888_MONOMER or MetaCyc_GJFA_1889_MONOMER or MetaCyc_GJFA_1899_MONOMER or MetaCyc_GJFA_2192_MONOMER or MetaCyc_GJFA_2193_MONOMER or MetaCyc_GJFA_2194_MONOMER or MetaCyc_GJFA_2450_MONOMER or MetaCyc_GJFA_2451_MONOMER or MetaCyc_GJFA_2607_MONOMER or MetaCyc_GJFA_2608_MONOMER or MetaCyc_GJFA_2704_MONOMER or MetaCyc_GJFA_2705_MONOMER or MetaCyc_GJFA_2758_MONOMER or MetaCyc_GJFA_2759_MONOMER or MetaCyc_GJFA_2886_MONOMER or MetaCyc_GJFA_2887_MONOMER or MetaCyc_GJFA_2909_MONOMER or MetaCyc_GJFA_2910_MONOMER or MetaCyc_GJFA_3084_MONOMER or MetaCyc_GJFA_3085_MONOMER or MetaCyc_GJFA_3456_MONOMER or MetaCyc_GJFA_3457_MONOMER or MetaCyc_GJFA_3824_MONOMER or MetaCyc_GJFA_3825_MONOMER or MetaCyc_GJFA_3985_MONOMER or MetaCyc_GJFA_3986_MONOMER or MetaCyc_GJFA_5192_MONOMER or MetaCyc_GJFA_5193_MONOMER or MetaCyc_GJFA_5252_MONOMER or MetaCyc_GJFA_5253_MONOMER | -
MNXR56026_i | H(+) + UDP-N-acetylmuramoyl-L-alanyl-D-gamma-glutamyl-meso-2,6-diaminoheptanedioate(4-) + ADP + phosphate ⇌ ATP + UDP-N-acetyl-alpha-D-muramate + L-Ala-D-Glu-meso-A2pm | intracellular | 6.3.2.- | MetaCyc_GJFA_5220_MONOMER | -
Adenosine 3',5'-bisphosphate 3'-phosphohydrolase | H2O + adenosine 3',5'-bisphosphate ⇌ AMP + phosphate | intracellular | 3.1.3.7 | MetaCyc_GJFA_5202_MONOMER | -
MNXR20037_i | a cis-Δ3-decenoyl-[acp] ⇌ a trans-Δ2-decenoyl-[acp] | intracellular | 5.3.3.14 | - | -
MNXR24216_i | 3-methyladenine + a DNA containing a purinic site ⇌ a DNA with alkylated adenine + H2O | intracellular | 3.2.2.20 | MetaCyc_GJFA_4400_MONOMER | -
MNXR63869_i | GMP(3-) + N(alpha)-acetyl-L-lysine methyl ester ⇌ N(epsilon)-(5'-guanylyl)-N(alpha)-acetyl-L-lysine methyl ester + H2O | intracellular | 3.9.1.- | MetaCyc_GJFA_1467_MONOMER | -
MNXR62778_i | H(+) + H2O + N-methylmyosmine ⇌ H(+) + pseudooxynicotine | intracellular | - | - | -
MNXR62919_i | H2O + phosphatidylglycerophosphate (1-octadecenoyl(9Z), 2-palmitoyl) ⇌ phosphate + 1-18:1-2-16:0-phosphatidylglycerol | intracellular | 3.1.3.27 | MetaCyc_GJFA_1826_MONOMER | -
MNXR20621_i | 2 H2O + 2 a phenoxyl radical of a phenolic donor ⇌ a phenolic donor + hydrogen peroxide | intracellular | 1.11.1.7 | MetaCyc_GJFA_3304_MONOMER | -
MNXR63871_i | ADP + single-stranded DNA + phosphate ⇌ a supercoiled duplex DNA + ATP | intracellular | - | MetaCyc_GJFA_876_MONOMER or MetaCyc_GJFA_4495_MONOMER or MetaCyc_GJFA_4734_MONOMER or MetaCyc_GJFA_5037_MONOMER | -
MNXR9194_i | a 23S rRNA pseudouridine746 ⇌ a 23S rRNA uridine746 | intracellular | 5.4.99.29 | MetaCyc_GJFA_1589_MONOMER or MetaCyc_GJFA_3423_MONOMER or MetaCyc_GJFA_5008_MONOMER | -
MNXR21744_i | a 23S rRNA pseudouridine1911/1915/1917 ⇌ a 23S rRNA uridine1911/1915/1917 | intracellular | 5.4.99.23 | MetaCyc_GJFA_1589_MONOMER or MetaCyc_GJFA_3423_MONOMER or MetaCyc_GJFA_5008_MONOMER | -
MNXR9197_i | a 23S rRNA pseudouridine2457 ⇌ a 23S rRNA uridine2457 | intracellular | 5.4.99.20 | MetaCyc_GJFA_1589_MONOMER or MetaCyc_GJFA_3423_MONOMER or MetaCyc_GJFA_5008_MONOMER | -
MNXR21745_i | a 23S rRNA pseudouridine955/2504/2580 ⇌ a 23S rRNA uridine955/2504/2580 | intracellular | 5.4.99.24 | MetaCyc_GJFA_1450_MONOMER or MetaCyc_GJFA_1589_MONOMER or MetaCyc_GJFA_3423_MONOMER or MetaCyc_GJFA_5008_MONOMER | -
MNXR9198_i | a 23S rRNA pseudouridine2604 ⇌ a uridine2604 in 23S rRNA | intracellular | 5.4.99.21 | MetaCyc_GJFA_1589_MONOMER or MetaCyc_GJFA_3423_MONOMER or MetaCyc_GJFA_5008_MONOMER | -
MNXR9199_i | a pseudouridine2605 in 23S rRNA ⇌ a 23S rRNA uridine2605 | intracellular | 5.4.99.22 | MetaCyc_GJFA_1589_MONOMER or MetaCyc_GJFA_3423_MONOMER or MetaCyc_GJFA_5008_MONOMER | -
MNXR49853_i | H2O + peptidoglycan D-alanyl-DAP crosslink ⇌ peptidoglycan tetrapeptide, glycan chain 1 + peptidoglycan tetrapeptide, glycan chain 2 | intracellular | 3.4.-.- | MetaCyc_GJFA_2970_MONOMER | -
MNXR20038_i | a protein with correct disulfide bonds ⇌ a protein with incorrect disulfide bonds | intracellular | 5.3.4.1 | MetaCyc_GJFA_637_MONOMER or MetaCyc_GJFA_4770_MONOMER | -
MNXR17109_i | GDP-4-dehydro-6-deoxy-alpha-D-mannose(2-) ⇌ GDP-4-dehydro-6-L-deoxygalactose | intracellular | 5.-.-.- | MetaCyc_GJFA_2820_MONOMER | -
MNXR38070_i | H2O + 3-β-hydroxyandrost-5-en-17-one 3-sulfate ⇌ 3 H(+) + dehydroepiandrosterone + sulfate | intracellular | 3.1.6.2 | MetaCyc_GJFA_4711_MONOMER or MetaCyc_GJFA_4712_MONOMER | -
aryl-sulfate sulfohydrolase | H(+) + phenol + sulfate ⇌ aryl sulfate + H2O | intracellular | 3.1.6.1 | MetaCyc_GJFA_2073_MONOMER or MetaCyc_GJFA_3029_MONOMER or MetaCyc_GJFA_4587_MONOMER or MetaCyc_GJFA_4711_MONOMER or MetaCyc_GJFA_4712_MONOMER | -
MNXR61951_i | H(+) + dTDP + alpha-D-FucNAc4-(1->4)-beta-D-ManNAcA-(1->4)-D-GlcNAc-undecaprenyl diphosphate ⇌ beta-D-ManNAcA-(1->4)-alpha-D-GlcNAc-1-diphospho-ditrans,octacis-undecaprenol + dTDP-4-acetamido-4,6-dideoxy-D-galactose | intracellular | 2.4.1.- | MetaCyc_GJFA_4701_MONOMER | -
MNXR9339_i | H2O + adenosylcobalamin 5'-phosphate ⇌ adenosylcobalamin + phosphate | intracellular | 3.1.3.73 | MetaCyc_GJFA_671_MONOMER | -
MNXR37688_i | ADP + phosphate + 4-(2'-carboxyphenyl)-4-oxobutyryl-CoA ⇌ CoA + 2-succinatobenzoate + ATP | intracellular | 6.2.1.26 | MetaCyc_GJFA_3101_MONOMER | -
MNXR11325_i | H(+) + GMP(3-) + adenosylcobalamin 5'-phosphate ⇌ adenosylcobinamide-GDP + alpha-ribazole 5'-phosphate(2-) | intracellular | 2.7.8.26 | MetaCyc_GJFA_2752_MONOMER | -
D-ribose pyranase | beta-D-ribopyranose ⇌ beta-D-ribose | intracellular | 5.-.-.-, 5.4.99.-, 5.5.1.n1 | MetaCyc_GJFA_4658_MONOMER | -
MNXR24214_i | H2O + 6-phosphonatooxy-D-gluconate ⇌ D-gluconate + phosphate | intracellular | 3.1.3.- | MetaCyc_GJFA_4620_MONOMER | -
MNXR61838_i | ATP + double-stranded DNA ⇌ a negatively supercoiled DNA + ADP + phosphate | intracellular | 5.99.1.3 | MetaCyc_GJFA_3066_MONOMER or MetaCyc_GJFA_4602_MONOMER | -
MNXR20040_i | a negatively supercoiled DNA ⇌ a relaxed DNA | intracellular | 5.99.1.2 | MetaCyc_GJFA_2442_MONOMER or MetaCyc_GJFA_3864_MONOMER or MetaCyc_GJFA_3877_MONOMER or MetaCyc_GJFA_1822_MONOMER | -
MNXR24435_i | trehalose-cis-keto-mono-mycolate + phosphate ⇌ 6-O-cis-keto-mycolyl-trehalose-6-phosphate + H2O | intracellular | 3.1.3.12 | MetaCyc_GJFA_2579_MONOMER | -
MNXR24432_i | alpha,alpha'-trehalose 6-mycolate + phosphate ⇌ 6-O-mycolyl-trehalose-6-phosphate + H2O | intracellular | 3.1.3.12 | MetaCyc_GJFA_2579_MONOMER | -
MNXR24436_i | trehalose-trans-keto-mono-mycolate + phosphate ⇌ 6-O-trans-keto-mycolyl-trehalose-6-phosphate + H2O | intracellular | 3.1.3.12 | MetaCyc_GJFA_2579_MONOMER | -
MNXR26369_i | H(+) + UDP-N-acetylmuramoyl-L-alanyl-gamma-D-glutamyl-L-lysyl-D-alanyl-D-alanine(3-) + ADP + phosphate ⇌ ATP + D-alanyl-D-alanine + UDP-N-acetylmuramoyl-L-alanyl-D-gamma-glutamyl-L-lysine(3-) | intracellular | 6.3.2.10 | MetaCyc_GJFA_88_MONOMER | -
MNXR56429_i | H(+) + serine zwitterion + phosphate ⇌ H(+) + O-phosphonatooxyserine(2-) + H2O | intracellular | 3.1.3.3 | MetaCyc_GJFA_5358_MONOMER | -
MNXR24433_i | trehalose-cis-methoxy-mono-mycolate + phosphate ⇌ 6-O-cis-methoxy-mycolyl-trehalose-6-phosphate + H2O | intracellular | 3.1.3.12 | MetaCyc_GJFA_2579_MONOMER | -
MNXR37949_i | H2O + xylan ⇌ alpha-D-xylose | intracellular | 3.2.1.177 | MetaCyc_GJFA_4500_MONOMER | -
MNXR24434_i | trehalose-trans-methoxy-mono-mycolate + phosphate ⇌ 6-O-trans-methoxy-mycolyl-trehalose-6-phosphate + H2O | intracellular | 3.1.3.12 | MetaCyc_GJFA_2579_MONOMER | -
MNXR22022_i | H2O + benzyl-6-hydroxy-2-cyclohexene-on-oyl ⇌ H(+) + benzyl alcohol + 6-hydroxy-2-cyclohexen-one-carboxylate | intracellular | 3.1.1.1 | MetaCyc_GJFA_4224_MONOMER | -
MNXR22021_i | H2O + salicyl-6-hydroxy-2-cyclohexene-on-oyl ⇌ H(+) + salicyl alcohol + 6-hydroxy-2-cyclohexen-one-carboxylate | intracellular | 3.1.1.1 | MetaCyc_GJFA_4224_MONOMER | -
MNXR19648_i | an AP(apurinic or apyrimidinic) site created by glycosylic bond cleavage ⇌ AP site removed from DNA | intracellular | 3.1.21.2 | MetaCyc_GJFA_3000_MONOMER | -
MNXR5448_i | H(+) + ADP + L-ribulose 5-phosphate(2-) ⇌ ATP + L-ribulose | intracellular | 2.7.1.16 | MetaCyc_GJFA_66_MONOMER | -
MNXR5440_i | L-ribulose ⇌ L-arabinopyranose | intracellular | 5.3.1.4 | MetaCyc_GJFA_65_MONOMER | -
MNXR62122_i | H(+) + L-xylulose 5-phosphate(2-) + ADP ⇌ L(or D)-ribulose + ATP | intracellular | 2.7.1.16 | MetaCyc_GJFA_66_MONOMER | -
MNXR24355_i | ferric (2,3-dihydroxybenzoylserine)3 ⇌ ferric enterobactin + H2O | intracellular | - | MetaCyc_GJFA_616_MONOMER | -
MNXR1900_i | 3 H2O + enterobactin ⇌ 3 H(+) + 3 N-(2,3-dihydroxybenzoyl)-L-serinate | intracellular | - | MetaCyc_GJFA_616_MONOMER | -
BIOMASS_REACTION | glycine + L-tyrosine zwitterion + L-aspartate(1-) + L-lysinium(1+) + L-threonine zwitterion + L-isoleucine zwitterion + L-leucine zwitterion + L-valine zwitterion + L-argininium(1+) + L-asparagine zwitterion + glutamate(1-) + L-glutamine zwitterion + L-proline + L-histidine zwitterion + L-alanine zwitterion + L-serine + L-cysteine zwitterion + L-methionine zwitterion + L-phenylalanine + L-tryptophan zwitterion + AMP + GMP(3-) + CMP + UMP(2-) + dAMP + dGMP(2-) + dCMP(2-) + dTMP + glycogen + ATP → ADP + phosphate + biomass | biomass | - | - | -
MNXR19827_i | polypeptide ⇌ 2 polypeptide | intracellular | 3.4.11.-, 3.4.11.2, 3.4.21.- | MetaCyc_GJFA_163_MONOMER or MetaCyc_GJFA_4070_MONOMER or MetaCyc_GJFA_4071_MONOMER | -
MNXR20341_i | H2O + long chain polyphosphate ⇌ long chain polyphosphate + phosphate | intracellular | 3.6.1.11 | MetaCyc_GJFA_3326_MONOMER | -
MNXR20651_i | ATP + long chain polyphosphate ⇌ long chain polyphosphate + ADP | intracellular | 2.7.4.1 | MetaCyc_GJFA_3325_MONOMER | -
MNXR63593_i | hydrogen peroxide + 2 Betanidin ⇌ betanidin quinone + 2 H2O + Betanidin | intracellular | 1.11.1.7 | MetaCyc_GJFA_3304_MONOMER | -